blankName (saracardoso/Metabolic_Models): Beta oxidation of unsaturated fatty acids (n-7) (peroxisomal)
Organism: Homo sapiens
8 reactions and 9 genes.

- (13Z)-eicosenoyl-CoA + O2 -> H2O2 + trans,cis-2,13-eicosadienoyl-CoA in the peroxisome. MAR03356 (EC 1.3.3.6), encoded by ACOX3 or ACOX1.
- H2O + trans,cis-2,13-eicosadienoyl-CoA -> 3(S)-hydroxy-13-cis-eicosenoyl-CoA in the peroxisome. MAR03357 (EC 4.2.1.17), encoded by HADHA and EHHADH and ECI1 and ECI2.
- 3(S)-hydroxy-13-cis-eicosenoyl-CoA + NAD+ -> 3-oxo-13-cis-eicosenoyl-CoA + H+ + NADH in the peroxisome. MAR03358 (EC 1.1.1.35, 1.1.1.211), encoded by ACAA1 and EHHADH and HSD17B4.
- 3-oxo-13-cis-eicosenoyl-CoA + CoA -> acetyl-CoA + cis-vaccenoyl-CoA in the peroxisome. MAR03359 (EC 2.3.1.16), encoded by ACAA1 and MYO5B.
- cis-vaccenoyl-CoA + O2 -> H2O2 + trans,cis-octadeca-2,11-dienoyl-CoA in the peroxisome. MAR03360 (EC 1.3.3.6), encoded by ACOX3 or ACOX1.
- H2O + trans,cis-octadeca-2,11-dienoyl-CoA -> (S)-3-hydroxy-11-cis-octadecenoyl-CoA in the peroxisome. MAR03361 (EC 4.2.1.17), encoded by HADHA and EHHADH and ECI1 and ECI2.
- (S)-3-hydroxy-11-cis-octadecenoyl-CoA + NAD+ -> 3-oxo-11-cis-octadecenoyl-CoA + H+ + NADH in the peroxisome. MAR03362 (EC 1.1.1.35, 1.1.1.211), encoded by ACAA1 and EHHADH and HSD17B4.
- 3-oxo-11-cis-octadecenoyl-CoA + CoA -> acetyl-CoA + palmitoleoyl-CoA in the peroxisome. MAR03363 (EC 2.3.1.16), encoded by ACAA1 and MYO5B.